One subsystem of Lactobacillus crispatus strain VMC5 (Tjmoutinho/Lactobacillus), a genome-scale metabolic model of Lactobacillus crispatus: 9 reactions and 7 genes.
The model file names no subsystems; reactions are grouped by the subsystem or pathway that their identifiers have in BiGG, VMH, KEGG or MetaCyc, so a group may be only a fragment of its pathway.

1. (R)-Mevalonate:NADP+ oxidoreductase (CoA acylating), EC 1.1.1.34
   2 NADPH + 2 H+ + HMG-CoA -> 2 NADP + CoA + Mevalonic acid  (cytosol)

2. ATP:(R)-mevalonate 5-phosphotransferase, EC 2.7.1.36
   ATP + Mevalonic acid <-> ADP + H+ + 5-phosphomevalonate  (cytosol)
   Genes: 47770_._31_._peg_._1279 or 47770_._31_._peg_._421

3. ATP:(R)-5-phosphomevalonate phosphotransferase, EC 2.7.4.2
   ATP + H+ + 5-phosphomevalonate <-> ADP + 5-diphosphomevalonate  (cytosol)
   Genes: 47770_._31_._peg_._1277

4. ATP:(R)-5-diphosphomevalonate carboxy-lyase (adding ATP; isopentenyl-diphosphate-forming), EC 4.1.1.33
   ATP + 5-diphosphomevalonate -> ADP + Phosphate + CO2 + Isopentenyldiphosphate  (cytosol)
   Genes: 47770_._31_._peg_._1278

5. Isopentenyl-diphosphate delta3-delta2-isomerase, EC 5.3.3.2
   Isopentenyldiphosphate <-> DMAPP  (cytosol)
   Genes: 47770_._31_._peg_._1276

6. Dimethylallyl-diphosphate:isopentenyl-diphosphate, EC 2.5.1.1
   Isopentenyldiphosphate + DMAPP -> PPi + H+ + Geranyldiphosphate  (cytosol)
   Genes: 47770_._31_._peg_._165

7. Geranyl-diphosphate:isopentenyl-diphosphate geranyltrans-transferase, EC 2.5.1.10
   Isopentenyldiphosphate + Geranyldiphosphate -> PPi + H+ + Farnesyldiphosphate  (cytosol)
   Genes: 47770_._31_._peg_._165 or 47770_._31_._peg_._165

8. Undecaprenyl diphosphate synthase, EC 2.5.1.31
   8 Isopentenyldiphosphate + Farnesyldiphosphate <-> 8 PPi + 8 H+ + Bactoprenyl diphosphate  (cytosol)
   Genes: 47770_._31_._peg_._467

9. (2E,6E)-farnesyl-diphosphate:isopentenyl-diphosphate farnesyltranstransferase (adding 3 isopentenyl units), EC 2.5.1.83
   3 Isopentenyldiphosphate + Farnesyldiphosphate -> 3 PPi + 3 H+ + all-trans-Hexaprenyl diphosphate  (cytosol)

Genes: 47770_._31_._peg_._1276, 47770_._31_._peg_._1278, 47770_._31_._peg_._1279, 47770_._31_._peg_._421, 47770_._31_._peg_._165, 47770_._31_._peg_._1277, 47770_._31_._peg_._467

Subsystem: Terpenoid backbone biosynthesis